AGORA2 Escherichia coli IHE3034: Reactions with no subsystem
Organism: Escherichia coli IHE3034
39 reactions and 18 genes.

- ADP [cytosol] + 4 H+ [periplasm] + phosphate [cytosol] → ATP [cytosol] + H2O [cytosol] + 3 H+ [cytosol]. ATP synthase (four protons for one ATP), periplasmatic, no gene assigned.
- 2 H+ [cytosol] + 0.5 O2 [cytosol] + Ubiquinol-8 [cytosol] → H2O [cytosol] + 2 H+ [periplasm] + Ubiquinone-8 [cytosol]. cytochrome oxidase bd (ubiquinol-8: 2 protons), periplasmatic, no gene assigned.
- Formate [cytosol] + 3 H+ [cytosol] + Ubiquinone-8 [cytosol] → CO2 [cytosol] + 2 H+ [periplasm] + Ubiquinol-8 [cytosol]. formate dehydrogenase (quinone-8: 2 protons), periplasmatic, no gene assigned.
- Reduced FMN + Isethionic acid + O2 → FMN + glycolaldehyde + H2O + H+ + Sulfite in the cytosol. FMNH2-dependent monooxygenase (EC 1.14.14.5), encoded by ECOK1_RS05155 or WP_000055976.1.
- Reduced FMN + methanesulfonate + O2 → formaldehyde + FMN + H2O + H+ + Sulfite in the cytosol. FMNH2-dependent monooxygenase (methanesulfonate) (EC 1.14.14.34, 1.14.14.5, 1.14.14.), encoded by WP_000055976.1 or ECOK1_RS05155.
- ethanesulfonate + Reduced FMN + O2 → Acetaldehyde + FMN + H2O + H+ + Sulfite in the cytosol. FMNH2-dependent monooxygenase (ethanesulfonate), encoded by ECOK1_RS05155 or WP_000055976.1.
- butanesulfonate + Reduced FMN + O2 → Butanal + FMN + H2O + H+ + Sulfite in the cytosol. FMNH2-dependent monooxygenase (butanesulfonate) (EC 1.14.14.5), encoded by ECOK1_RS05155 or WP_000055976.1.
- Reduced FMN + hexanesulfonate + O2 → FMN + H2O + H+ + hexanal + Sulfite in the cytosol. FMN-dependent monooxygenase (hexanesulfonate), encoded by ECOK1_RS05155 or WP_000055976.1.
- Reduced FMN + O2 + sulfoacetate → FMN + glyoxylate + H2O + H+ + Sulfite in the cytosol. FMNH2-dependent monooxygenase (sulfoacetate), encoded by WP_000055976.1 or ECOK1_RS05155.
- 2 Fe2+ + H+ + NAD+ ⇌ 2 Fe3+ + NADH in the cytosol. Fe2 NAD oxidoreductase, encoded by ECOK1_RS04205.
- 0.0030965 10-Formyltetrahydrofolate + 0.0030965 2-Demethylmenaquinone 8 + 0.0030965 5-Methyltetrahydrofolate + 0.0030965 acyl carrier protein + 0.025011 Peptidoglycan polymer (n subunits) + 0.0030965 Adenosylcobalamin + 0.42793 L-alanine + 0.0030965 S-Adenosyl-L-methionine + 0.2467 L-arginine + 0.20083 L-asparagine + 0.20083 L-aspartate + 40.1102 ATP + 0.0030965 calcium(2+) + 0.0030965 Chloride + 0.010648 cardiolipin (tetraoctadecanoyl, n-C18:0) + 0.010648 cardiolipin (14-methyl-hexadecanoyl, anteiso-C17) + 0.010648 cardiolipin (15-methyl-hexadecanoyl, iso-C17) + 0.0030965 CoA + 0.0030965 Co2+ + 0.025011 core oligosaccharide lipid A + 0.084104 CTP + 0.0030965 Cu2+ + 0.076147 L-cysteine + 0.015796 dATP + 0.016245 dCTP + 0.016245 dGTP + DNA replication + 0.02504 dTDP-L-rhamnose + 0.015796 dTTP + 0.0030965 FAD + 0.0030965 Fe2+ + 0.0030965 Fe3+ + 0.21909 L-glutamine + 0.21909 L-glutamate + 0.50987 Glycine + 0.0030965 Reduced glutathione + 0.13541 GTP + 35.5403 H2O + 0.079264 L-histidine + 0.2418 L-isoleucine + 0.0030965 potassium + 0.02504 KDO(2)-lipid IV(A) with laurate + 0.37539 L-leucine + 0.28544 L-lysine + 0.1278 L-methionine + 0.0030965 magnesium + 0.0030965 Mn2+ + 0.0030965 Menaquinone 8 + 0.0030965 NAD+ + 0.0030965 NADP+ + 0.010648 phosphatidylethanolamine (dioctadecanoyl, n-C18:0) + 0.010648 Phosphatidylethanolamine (14-methyl-hexadecanoyl, anteiso-C17) + 0.010648 Phosphatidylethanolamine (15-methyl-hexadecanoyl, iso-C17) + 0.010648 Phosphatidylglycerol (dioctadecanoyl, n-C18:0) + 0.010648 Phosphatidylglycerol (14-methyl-hexadecanoyl, anteiso-C17) + 0.010648 Phosphatidylglycerol (15-methyl-hexadecanoyl, iso-C17) + 0.15452 L-phenylalanine + 0.0030965 Protoheme + 0.18435 L-proline + Protein biosynthesis + 0.0030965 Putrescine + 0.0030965 Pyridoxal 5-phosphate + 0.0030965 Ubiquinone-8 + 0.0030965 Riboflavin + RNA transcription + 0.17946 L-serine + 0.0030965 Siroheme + 0.0030965 sulfate + 0.0030965 Spermidine + 0.0030965 5,6,7,8-Tetrahydrofolate + 0.0030965 Thiamine diphosphate + 0.21107 L-threonine + 0.047202 L-tryptophan + 0.12068 L-tyrosine + 0.025011 Undecaprenyl diphosphate + 0.090832 UTP + 0.35223 L-valine + 0.0030965 Zinc → 0.025011 Peptidoglycan polymer (n-1 subunits) + 40 ADP + 0.0030965 apoprotein + Produced biomass + 0.0030965 Cobinamide + 0.0030965 5,6-Dimethylbenzimidazole + 40 H+ + 39.9969 phosphate + 0.4846 Diphosphate in the cytosol. bio1, no gene assigned.
- H+ + NADH + Riboflavin → NAD+ + Reduced riboflavin in the cytosol. flavin reductase (NAD) (EC 1.5.1.36, 1.5.1.41), encoded by ECOK1_RS02640.
- Reduced ferredoxin + NADP+ → Oxidized ferredoxin + H+ + NADPH in the cytosol. frdo (EC 1.18.1.2), encoded by ECOK1_RS22690 or WP_000796344.1.
- Reduced ferredoxin → Oxidized ferredoxin + Hydrogen in the cytosol. hydrogen:ferredoxin oxidoreductase (EC 1.12.7.2), no gene assigned.
- Hydrogen [cytosol] + 2 H+ [cytosol] + Ubiquinone-8 [cytosol] → 2 H+ [periplasm] + Ubiquinol-8 [cytosol]. hydrogenase (ubiquinone-8: 2 protons), periplasmatic, no gene assigned.
- Hydrogen [cytosol] + 2 H+ [cytosol] + Menaquinone 8 [cytosol] → 2 H+ [periplasm] + Menaquinol 8 [cytosol]. Hydrogenase (menaquinone8: 2 protons), periplasmatic, no gene assigned.
- 4 H+ [cytosol] + Menaquinol 8 [cytosol] + 0.5 O2 [cytosol] → H2O [cytosol] + 4 H+ [periplasm] + Menaquinone 8 [cytosol]. Cytochrome oxidase, proton pump (Menaquinol), periplasmatic, no gene assigned.
- H+ + Menaquinone 8 + NADH → Menaquinol 8 + NAD+ in the cytosol. NADH dehydrogenase (menaquinone-8 & 0 protons) (EC 1.6.5.3), encoded by WP_001295966.1 or ECOK1_RS06275.
- 2 H+ [cytosol] + Menaquinol 8 [cytosol] + 0.5 O2 [cytosol] → H2O [cytosol] + 2 H+ [periplasm] + Menaquinone 8 [cytosol]. cytochrome oxidase bd (menaquinol-8: 2 protons), periplasmatic, no gene assigned.
- Dimethyl sulfoxide + Menaquinol 8 → Dimethyl sulfide + H2O + Menaquinone 8 in the cytosol. Dimethyl sulfoxide reductase (Menaquinol 8) (EC 1.8.5.3), encoded by ECOK1_RS04750 and ECOK1_RS04745 and ECOK1_RS04740.
- Dimethyl sulfoxide [periplasm] + Menaquinol 8 [cytosol] → Dimethyl sulfide [periplasm] + H2O [periplasm] + Menaquinone 8 [cytosol]. Dimethyl sulfoxide reductase (Menaquinol), periplasmatic, no gene assigned.
- 2 H+ [periplasm] + 3 Menaquinol 8 [cytosol] + Nitrite [periplasm] → 2 H2O [periplasm] + 3 Menaquinone 8 [cytosol] + Ammonium [periplasm]. Ammonia-forming cytochrome c nitrite reductase, periplasmic (Menaquinol), periplasmatic, no gene assigned.
- 2 H+ [cytosol] + Menaquinol 8 [cytosol] + Nitrate [cytosol] → H2O [cytosol] + 2 H+ [periplasm] + Menaquinone 8 [cytosol] + Nitrite [cytosol]. Nitrate reductase (Menaquinol-8), periplasmatic, no gene assigned.
- 6 Ferricytochrome c + 2 H2O + Ammonium ⇌ 6 Ferrocytochrome C + 8 H+ + Nitrite in the cytosol. Cytochrome c nitrite reductase (EC 1.7.2.2), encoded by ECOK1_RS27420 or ECOK1_RS23595.
- Menaquinol 8 [cytosol] + Nitrate [periplasm] → H2O [periplasm] + Menaquinone 8 [cytosol] + Nitrite [periplasm]. Respiratory nitrate reductase, periplasmic (Menaquinol), periplasmatic, no gene assigned.
- 2 H+ [periplasm] + Nitrite [periplasm] + 3 Ubiquinol-8 [cytosol] → 2 H2O [periplasm] + Ammonium [periplasm] + 3 Ubiquinone-8 [cytosol]. Ammonia-forming cytochrome c nitrite reductase, periplasmic (Ubiquinol), periplasmatic, no gene assigned.
- H+ + Menaquinol 8 + Trimethylamine N-oxide → H2O + Menaquinone 8 + trimethylamine in the cytosol. Trimethylamine N-oxide reductase (menaquinol 8) (EC 1.6.6.9), encoded by ECOK1_RS04740 and ECOK1_RS04750 and ECOK1_RS04745.
- H+ [periplasm] + Menaquinol 8 [cytosol] + Trimethylamine N-oxide [periplasm] → H2O [periplasm] + Menaquinone 8 [cytosol] + trimethylamine [periplasm]. Trimethylamine N-oxide reductase menaquinol 8 (extracellular) irreversible, periplasmatic, no gene assigned.
- 2-Demethylmenaquinol 8 [cytosol] + H+ [periplasm] + Trimethylamine N-oxide [periplasm] ⇌ 2-Demethylmenaquinone 8 [cytosol] + H2O [periplasm] + trimethylamine [periplasm]. Trimethylamine N-oxide reductase demethylmenaquinol 8 (extracellular), periplasmatic, no gene assigned.
- 2-Demethylmenaquinone 8 + Hydrogen → 2-Demethylmenaquinol 8 in the cytosol. Hydrogenase (Demethylmenaquinone-8: 2 protons) (EC 1.12.99.6), encoded by (ECOK1_RS05315 or ECOK1_RS17730) and (ECOK1_RS17715 or ECOK1_RS05320).
- 2-Demethylmenaquinol 8 + Dimethyl sulfoxide → 2-Demethylmenaquinone 8 + Dimethyl sulfide + H2O in the cytosol. Dimethyl sulfoxide reductase (Demethylmenaquinol 8) (EC 1.8.5.3), encoded by ECOK1_RS04745 and ECOK1_RS04750 and ECOK1_RS04740.
- 2-Demethylmenaquinone 8 + H+ + NADH → 2-Demethylmenaquinol 8 + NAD+ in the cytosol. NADH dehydrogenase (demethylmenaquinone-8 & 0 protons) (EC 1.6.5.3), encoded by ECOK1_RS06275 or WP_001295966.1.
- 2-Demethylmenaquinol 8 [cytosol] + Dimethyl sulfoxide [periplasm] → 2-Demethylmenaquinone 8 [cytosol] + Dimethyl sulfide [periplasm] + H2O [periplasm]. Dimethyl sulfoxide reductase (2-demethylmenaquinone), periplasmatic, no gene assigned.
- 2-Demethylmenaquinol 8 + H+ + Trimethylamine N-oxide → 2-Demethylmenaquinone 8 + H2O + trimethylamine in the cytosol. Trimethylamine N-oxide reductase (demethylmenaquinol 8) (EC 1.6.6.9), encoded by ECOK1_RS04740 and ECOK1_RS04750 and ECOK1_RS04745.
- H+ + NADH + Ubiquinone-8 → NAD+ + Ubiquinol-8 in the cytosol. NADH dehydrogenase (ubiquinone-8 ) (EC 1.6.5.3), encoded by WP_001295966.1 or ECOK1_RS06275.
- 4.5 H+ [cytosol] + NADH [cytosol] + Ubiquinone-8 [cytosol] → 3.5 H+ [periplasm] + NAD+ [cytosol] + Ubiquinol-8 [cytosol]. NADH dehydrogenase (ubiquinone-8 & 3.5 protons), periplasmatic, no gene assigned.
- 2 H+ [cytosol] + Nitrate [cytosol] + Ubiquinol-8 [cytosol] → H2O [cytosol] + 2 H+ [periplasm] + Nitrite [cytosol] + Ubiquinone-8 [cytosol]. Nitrate reductase (Ubiquinol-8), periplasmatic, no gene assigned.
- Nitrate [periplasm] + Ubiquinol-8 [cytosol] → H2O [periplasm] + Nitrite [periplasm] + Ubiquinone-8 [cytosol]. Respiratory nitrate reductase, periplasmic (Ubiquinol), periplasmatic, no gene assigned.
- Glycerol 3-phosphate + Chinone ⇌ Dihydroxyacetone phosphate + Hydroquinone in the cytosol. sn-glycerol 3-phosphate:quinone oxidoreductase, encoded by WP_000448161.1.